Biotin metabolism in Staphylococcus aureus RF122
Subsystem of AGORA2 Staphylococcus aureus RF122, a genome-scale metabolic model of Staphylococcus aureus RF122, version 2.01. It holds 5 reactions and 6 genes.

- L-alanine + H+ + Pimeloyl-CoA <-> 8-Amino-7-oxononanoate + CO2 + CoA in the cytosol. 8-amino-7-oxononanoate synthase (EC 2.3.1.47), no gene assigned. MetaNetX MNXR733.
- 8-Amino-7-oxononanoate + S-Adenosyl-L-methionine <-> S-Adenosyl-4-methylthio-2-oxobutanoate + 7,8-Diaminononanoate in the cytosol. adenosylmethionine-8-amino-7-oxononanoate transaminase (EC 2.6.1.62), encoded by 273036.3.2244.peg. MetaNetX MNXR700.
- ATP + CO2 + 7,8-Diaminononanoate -> ADP + Dethiobiotin + 3 H+ + phosphate in the cytosol. dethiobiotin synthase (EC 6.3.3.3), encoded by 273036.3.2245.peg. MetaNetX MNXR1455.
- S-Adenosyl-L-methionine + Dethiobiotin + Sulfur -> Biotin + 5-Deoxyadenosine + H+ + L-methionine in the cytosol. Biotin synthase (EC 2.8.1.6), encoded by 273036.3.2243.peg. MetaNetX MNXR81823.
- Holocarboxylase (biotin covalent bound to Lys residue of apoC) + ATP + Bicarbonate -> ADP + Carboxybiotin-carboxyl-carrier protein + H+ + phosphate in the cytosol. biotin-carboxyl-carrier-protein:carbon-dioxide ligase (ADP-forming), encoded by unknown gene and SAB_RS07485 and SAB_RS07085 and SAB_RS07480.